# Endothelial lipase (gene LIPG, UniProt Q9Y5X9, HMDBP00239, locus 18q21.1); also called EDL, EL, Endothelial cell-derived lipase (part 20 of 28)

Organism: Homo sapiens

## Associated metabolites
TG(24:1(15Z)/22:2(13Z,16Z)/20:5(5Z,8Z,11Z,14Z,17Z)); TG(24:1(15Z)/22:2(13Z,16Z)/22:5(7Z,10Z,13Z,16Z,19Z)); TG(24:1(15Z)/22:2(13Z,16Z)/22:6(4Z,7Z,10Z,13Z,16Z,19Z)); TG(24:1(15Z)/22:2(13Z,16Z)/O-18:0); TG(24:1(15Z)/22:4(7Z,10Z,13Z,16Z)/24:1(15Z)); TG(24:1(15Z)/22:4(7Z,10Z,13Z,16Z)/18:2(9Z,12Z)); TG(24:1(15Z)/22:4(7Z,10Z,13Z,16Z)/18:3(6Z,9Z,12Z)); TG(24:1(15Z)/22:4(7Z,10Z,13Z,16Z)/20:2n6); TG(24:1(15Z)/22:4(7Z,10Z,13Z,16Z)/20:3n6); TG(24:1(15Z)/22:4(7Z,10Z,13Z,16Z)/20:4(5Z,8Z,11Z,14Z)); TG(24:1(15Z)/22:4(7Z,10Z,13Z,16Z)/22:2(13Z,16Z)); TG(24:1(15Z)/22:4(7Z,10Z,13Z,16Z)/22:4(7Z,10Z,13Z,16Z)); TG(24:1(15Z)/22:4(7Z,10Z,13Z,16Z)/22:5(4Z,7Z,10Z,13Z,16Z)); TG(24:1(15Z)/22:4(7Z,10Z,13Z,16Z)/18:3(9Z,12Z,15Z)); TG(24:1(15Z)/22:4(7Z,10Z,13Z,16Z)/18:4(6Z,9Z,12Z,15Z)); TG(24:1(15Z)/22:4(7Z,10Z,13Z,16Z)/20:4(8Z,11Z,14Z,17Z)); TG(24:1(15Z)/22:4(7Z,10Z,13Z,16Z)/20:5(5Z,8Z,11Z,14Z,17Z)); TG(24:1(15Z)/22:4(7Z,10Z,13Z,16Z)/22:5(7Z,10Z,13Z,16Z,19Z)); TG(24:1(15Z)/22:4(7Z,10Z,13Z,16Z)/22:6(4Z,7Z,10Z,13Z,16Z,19Z)); TG(24:1(15Z)/22:4(7Z,10Z,13Z,16Z)/O-18:0); TG(24:1(15Z)/22:5(4Z,7Z,10Z,13Z,16Z)/24:1(15Z)); TG(24:1(15Z)/22:5(4Z,7Z,10Z,13Z,16Z)/18:2(9Z,12Z)); TG(24:1(15Z)/22:5(4Z,7Z,10Z,13Z,16Z)/18:3(6Z,9Z,12Z)); TG(24:1(15Z)/22:5(4Z,7Z,10Z,13Z,16Z)/20:2n6); TG(24:1(15Z)/22:5(4Z,7Z,10Z,13Z,16Z)/20:3n6); TG(24:1(15Z)/22:5(4Z,7Z,10Z,13Z,16Z)/20:4(5Z,8Z,11Z,14Z)); TG(24:1(15Z)/22:5(4Z,7Z,10Z,13Z,16Z)/22:2(13Z,16Z)); TG(24:1(15Z)/22:5(4Z,7Z,10Z,13Z,16Z)/22:4(7Z,10Z,13Z,16Z)); TG(24:1(15Z)/22:5(4Z,7Z,10Z,13Z,16Z)/22:5(4Z,7Z,10Z,13Z,16Z)); TG(24:1(15Z)/22:5(4Z,7Z,10Z,13Z,16Z)/18:3(9Z,12Z,15Z)); TG(24:1(15Z)/22:5(4Z,7Z,10Z,13Z,16Z)/18:4(6Z,9Z,12Z,15Z)); TG(24:1(15Z)/22:5(4Z,7Z,10Z,13Z,16Z)/20:4(8Z,11Z,14Z,17Z)); TG(24:1(15Z)/22:5(4Z,7Z,10Z,13Z,16Z)/20:5(5Z,8Z,11Z,14Z,17Z)); TG(24:1(15Z)/22:5(4Z,7Z,10Z,13Z,16Z)/22:5(7Z,10Z,13Z,16Z,19Z)); TG(24:1(15Z)/22:5(4Z,7Z,10Z,13Z,16Z)/22:6(4Z,7Z,10Z,13Z,16Z,19Z)); TG(24:1(15Z)/22:5(4Z,7Z,10Z,13Z,16Z)/O-18:0); TG(24:1(15Z)/18:3(9Z,12Z,15Z)/24:1(15Z)); TG(24:1(15Z)/18:3(9Z,12Z,15Z)/18:2(9Z,12Z)); TG(24:1(15Z)/18:3(9Z,12Z,15Z)/18:3(6Z,9Z,12Z)); TG(24:1(15Z)/18:3(9Z,12Z,15Z)/20:2n6); TG(24:1(15Z)/18:3(9Z,12Z,15Z)/20:3n6); TG(24:1(15Z)/18:3(9Z,12Z,15Z)/20:4(5Z,8Z,11Z,14Z)); TG(24:1(15Z)/18:3(9Z,12Z,15Z)/22:2(13Z,16Z)); TG(24:1(15Z)/18:3(9Z,12Z,15Z)/22:4(7Z,10Z,13Z,16Z)); TG(24:1(15Z)/18:3(9Z,12Z,15Z)/22:5(4Z,7Z,10Z,13Z,16Z)); TG(24:1(15Z)/18:3(9Z,12Z,15Z)/18:3(9Z,12Z,15Z)); TG(24:1(15Z)/18:3(9Z,12Z,15Z)/18:4(6Z,9Z,12Z,15Z)); TG(24:1(15Z)/18:3(9Z,12Z,15Z)/20:4(8Z,11Z,14Z,17Z)); TG(24:1(15Z)/18:3(9Z,12Z,15Z)/20:5(5Z,8Z,11Z,14Z,17Z)); TG(24:1(15Z)/18:3(9Z,12Z,15Z)/22:5(7Z,10Z,13Z,16Z,19Z)); TG(24:1(15Z)/18:3(9Z,12Z,15Z)/22:6(4Z,7Z,10Z,13Z,16Z,19Z)); TG(24:1(15Z)/18:3(9Z,12Z,15Z)/O-18:0); TG(24:1(15Z)/18:4(6Z,9Z,12Z,15Z)/24:1(15Z)); TG(24:1(15Z)/18:4(6Z,9Z,12Z,15Z)/18:2(9Z,12Z)); TG(24:1(15Z)/18:4(6Z,9Z,12Z,15Z)/18:3(6Z,9Z,12Z)); TG(24:1(15Z)/18:4(6Z,9Z,12Z,15Z)/20:2n6); TG(24:1(15Z)/18:4(6Z,9Z,12Z,15Z)/20:3n6); TG(24:1(15Z)/18:4(6Z,9Z,12Z,15Z)/20:4(5Z,8Z,11Z,14Z)); TG(24:1(15Z)/18:4(6Z,9Z,12Z,15Z)/22:2(13Z,16Z)); TG(24:1(15Z)/18:4(6Z,9Z,12Z,15Z)/22:4(7Z,10Z,13Z,16Z)); TG(24:1(15Z)/18:4(6Z,9Z,12Z,15Z)/22:5(4Z,7Z,10Z,13Z,16Z)); TG(24:1(15Z)/18:4(6Z,9Z,12Z,15Z)/18:3(9Z,12Z,15Z)); TG(24:1(15Z)/18:4(6Z,9Z,12Z,15Z)/18:4(6Z,9Z,12Z,15Z)); TG(24:1(15Z)/18:4(6Z,9Z,12Z,15Z)/20:4(8Z,11Z,14Z,17Z)); TG(24:1(15Z)/18:4(6Z,9Z,12Z,15Z)/20:5(5Z,8Z,11Z,14Z,17Z)); TG(24:1(15Z)/18:4(6Z,9Z,12Z,15Z)/22:5(7Z,10Z,13Z,16Z,19Z)); TG(24:1(15Z)/18:4(6Z,9Z,12Z,15Z)/22:6(4Z,7Z,10Z,13Z,16Z,19Z)); TG(24:1(15Z)/18:4(6Z,9Z,12Z,15Z)/O-18:0); TG(24:1(15Z)/20:4(8Z,11Z,14Z,17Z)/24:1(15Z)); TG(24:1(15Z)/20:4(8Z,11Z,14Z,17Z)/18:2(9Z,12Z)); TG(24:1(15Z)/20:4(8Z,11Z,14Z,17Z)/18:3(6Z,9Z,12Z)); TG(24:1(15Z)/20:4(8Z,11Z,14Z,17Z)/20:2n6); TG(24:1(15Z)/20:4(8Z,11Z,14Z,17Z)/20:3n6); TG(24:1(15Z)/20:4(8Z,11Z,14Z,17Z)/20:4(5Z,8Z,11Z,14Z)); TG(24:1(15Z)/20:4(8Z,11Z,14Z,17Z)/22:2(13Z,16Z)); TG(24:1(15Z)/20:4(8Z,11Z,14Z,17Z)/22:4(7Z,10Z,13Z,16Z)); TG(24:1(15Z)/20:4(8Z,11Z,14Z,17Z)/22:5(4Z,7Z,10Z,13Z,16Z)); TG(24:1(15Z)/20:4(8Z,11Z,14Z,17Z)/18:3(9Z,12Z,15Z)); TG(24:1(15Z)/20:4(8Z,11Z,14Z,17Z)/18:4(6Z,9Z,12Z,15Z)); TG(24:1(15Z)/20:4(8Z,11Z,14Z,17Z)/20:4(8Z,11Z,14Z,17Z)); TG(24:1(15Z)/20:4(8Z,11Z,14Z,17Z)/20:5(5Z,8Z,11Z,14Z,17Z)); TG(24:1(15Z)/20:4(8Z,11Z,14Z,17Z)/22:5(7Z,10Z,13Z,16Z,19Z)); TG(24:1(15Z)/20:4(8Z,11Z,14Z,17Z)/22:6(4Z,7Z,10Z,13Z,16Z,19Z)); TG(24:1(15Z)/20:4(8Z,11Z,14Z,17Z)/O-18:0); TG(24:1(15Z)/20:5(5Z,8Z,11Z,14Z,17Z)/24:1(15Z)); TG(24:1(15Z)/20:5(5Z,8Z,11Z,14Z,17Z)/18:2(9Z,12Z)); TG(24:1(15Z)/20:5(5Z,8Z,11Z,14Z,17Z)/18:3(6Z,9Z,12Z)); TG(24:1(15Z)/20:5(5Z,8Z,11Z,14Z,17Z)/20:2n6); TG(24:1(15Z)/20:5(5Z,8Z,11Z,14Z,17Z)/20:3n6); TG(24:1(15Z)/20:5(5Z,8Z,11Z,14Z,17Z)/20:4(5Z,8Z,11Z,14Z)); TG(24:1(15Z)/20:5(5Z,8Z,11Z,14Z,17Z)/22:2(13Z,16Z)); TG(24:1(15Z)/20:5(5Z,8Z,11Z,14Z,17Z)/22:4(7Z,10Z,13Z,16Z)); TG(24:1(15Z)/20:5(5Z,8Z,11Z,14Z,17Z)/22:5(4Z,7Z,10Z,13Z,16Z)); TG(24:1(15Z)/20:5(5Z,8Z,11Z,14Z,17Z)/18:3(9Z,12Z,15Z)); TG(24:1(15Z)/20:5(5Z,8Z,11Z,14Z,17Z)/18:4(6Z,9Z,12Z,15Z)); TG(24:1(15Z)/20:5(5Z,8Z,11Z,14Z,17Z)/20:4(8Z,11Z,14Z,17Z)); TG(24:1(15Z)/20:5(5Z,8Z,11Z,14Z,17Z)/20:5(5Z,8Z,11Z,14Z,17Z)); TG(24:1(15Z)/20:5(5Z,8Z,11Z,14Z,17Z)/22:5(7Z,10Z,13Z,16Z,19Z)); TG(24:1(15Z)/20:5(5Z,8Z,11Z,14Z,17Z)/22:6(4Z,7Z,10Z,13Z,16Z,19Z)); TG(24:1(15Z)/20:5(5Z,8Z,11Z,14Z,17Z)/O-18:0); TG(24:1(15Z)/22:5(7Z,10Z,13Z,16Z,19Z)/24:1(15Z)); TG(24:1(15Z)/22:5(7Z,10Z,13Z,16Z,19Z)/18:2(9Z,12Z)); TG(24:1(15Z)/22:5(7Z,10Z,13Z,16Z,19Z)/18:3(6Z,9Z,12Z)); TG(24:1(15Z)/22:5(7Z,10Z,13Z,16Z,19Z)/20:2n6); TG(24:1(15Z)/22:5(7Z,10Z,13Z,16Z,19Z)/20:3n6); TG(24:1(15Z)/22:5(7Z,10Z,13Z,16Z,19Z)/20:4(5Z,8Z,11Z,14Z)); TG(24:1(15Z)/22:5(7Z,10Z,13Z,16Z,19Z)/22:2(13Z,16Z)); TG(24:1(15Z)/22:5(7Z,10Z,13Z,16Z,19Z)/22:4(7Z,10Z,13Z,16Z)); TG(24:1(15Z)/22:5(7Z,10Z,13Z,16Z,19Z)/22:5(4Z,7Z,10Z,13Z,16Z)); TG(24:1(15Z)/22:5(7Z,10Z,13Z,16Z,19Z)/18:3(9Z,12Z,15Z)); TG(24:1(15Z)/22:5(7Z,10Z,13Z,16Z,19Z)/18:4(6Z,9Z,12Z,15Z)); TG(24:1(15Z)/22:5(7Z,10Z,13Z,16Z,19Z)/20:4(8Z,11Z,14Z,17Z)); TG(24:1(15Z)/22:5(7Z,10Z,13Z,16Z,19Z)/20:5(5Z,8Z,11Z,14Z,17Z)); TG(24:1(15Z)/22:5(7Z,10Z,13Z,16Z,19Z)/22:5(7Z,10Z,13Z,16Z,19Z)); TG(24:1(15Z)/22:5(7Z,10Z,13Z,16Z,19Z)/22:6(4Z,7Z,10Z,13Z,16Z,19Z)); TG(24:1(15Z)/22:5(7Z,10Z,13Z,16Z,19Z)/O-18:0); TG(24:1(15Z)/22:6(4Z,7Z,10Z,13Z,16Z,19Z)/24:1(15Z)); TG(24:1(15Z)/22:6(4Z,7Z,10Z,13Z,16Z,19Z)/18:2(9Z,12Z)); TG(24:1(15Z)/22:6(4Z,7Z,10Z,13Z,16Z,19Z)/18:3(6Z,9Z,12Z)); TG(24:1(15Z)/22:6(4Z,7Z,10Z,13Z,16Z,19Z)/20:2n6); TG(24:1(15Z)/22:6(4Z,7Z,10Z,13Z,16Z,19Z)/20:3n6); TG(24:1(15Z)/22:6(4Z,7Z,10Z,13Z,16Z,19Z)/20:4(5Z,8Z,11Z,14Z)); TG(24:1(15Z)/22:6(4Z,7Z,10Z,13Z,16Z,19Z)/22:2(13Z,16Z)); TG(24:1(15Z)/22:6(4Z,7Z,10Z,13Z,16Z,19Z)/22:4(7Z,10Z,13Z,16Z)); TG(24:1(15Z)/22:6(4Z,7Z,10Z,13Z,16Z,19Z)/22:5(4Z,7Z,10Z,13Z,16Z)); TG(24:1(15Z)/22:6(4Z,7Z,10Z,13Z,16Z,19Z)/18:3(9Z,12Z,15Z)); TG(24:1(15Z)/22:6(4Z,7Z,10Z,13Z,16Z,19Z)/18:4(6Z,9Z,12Z,15Z)); TG(24:1(15Z)/22:6(4Z,7Z,10Z,13Z,16Z,19Z)/20:4(8Z,11Z,14Z,17Z)); TG(24:1(15Z)/22:6(4Z,7Z,10Z,13Z,16Z,19Z)/20:5(5Z,8Z,11Z,14Z,17Z)); TG(24:1(15Z)/22:6(4Z,7Z,10Z,13Z,16Z,19Z)/22:5(7Z,10Z,13Z,16Z,19Z)); TG(24:1(15Z)/22:6(4Z,7Z,10Z,13Z,16Z,19Z)/22:6(4Z,7Z,10Z,13Z,16Z,19Z)); TG(24:1(15Z)/22:6(4Z,7Z,10Z,13Z,16Z,19Z)/O-18:0); TG(24:1(15Z)/O-18:0/24:1(15Z)); TG(24:1(15Z)/O-18:0/18:2(9Z,12Z)); TG(24:1(15Z)/O-18:0/18:3(6Z,9Z,12Z)); TG(24:1(15Z)/O-18:0/20:2n6); TG(24:1(15Z)/O-18:0/20:3n6); TG(24:1(15Z)/O-18:0/20:4(5Z,8Z,11Z,14Z)); TG(24:1(15Z)/O-18:0/22:2(13Z,16Z)); TG(24:1(15Z)/O-18:0/22:4(7Z,10Z,13Z,16Z)); TG(24:1(15Z)/O-18:0/22:5(4Z,7Z,10Z,13Z,16Z)); TG(24:1(15Z)/O-18:0/18:3(9Z,12Z,15Z)); TG(24:1(15Z)/O-18:0/18:4(6Z,9Z,12Z,15Z)); TG(24:1(15Z)/O-18:0/20:4(8Z,11Z,14Z,17Z)); TG(24:1(15Z)/O-18:0/20:5(5Z,8Z,11Z,14Z,17Z)); TG(24:1(15Z)/O-18:0/22:5(7Z,10Z,13Z,16Z,19Z)); TG(24:1(15Z)/O-18:0/22:6(4Z,7Z,10Z,13Z,16Z,19Z)); TG(18:2(9Z,12Z)/14:0/18:3(6Z,9Z,12Z)); TG(18:2(9Z,12Z)/14:0/20:2n6); TG(18:2(9Z,12Z)/14:0/20:3n6); TG(18:2(9Z,12Z)/14:0/22:2(13Z,16Z)); TG(18:2(9Z,12Z)/14:0/22:4(7Z,10Z,13Z,16Z)); TG(18:2(9Z,12Z)/14:0/22:5(4Z,7Z,10Z,13Z,16Z)); TG(18:2(9Z,12Z)/14:0/18:4(6Z,9Z,12Z,15Z)); TG(18:2(9Z,12Z)/14:0/20:4(8Z,11Z,14Z,17Z)); TG(18:2(9Z,12Z)/14:0/20:5(5Z,8Z,11Z,14Z,17Z)); TG(18:2(9Z,12Z)/14:0/22:5(7Z,10Z,13Z,16Z,19Z)); TG(18:2(9Z,12Z)/14:0/22:6(4Z,7Z,10Z,13Z,16Z,19Z)); TG(18:2(9Z,12Z)/14:0/O-18:0); TG(18:2(9Z,12Z)/15:0/18:2(9Z,12Z)); TG(18:2(9Z,12Z)/15:0/18:3(6Z,9Z,12Z)); TG(18:2(9Z,12Z)/15:0/20:2n6); TG(18:2(9Z,12Z)/15:0/20:3n6); TG(18:2(9Z,12Z)/15:0/20:4(5Z,8Z,11Z,14Z)); TG(18:2(9Z,12Z)/15:0/22:2(13Z,16Z)); TG(18:2(9Z,12Z)/15:0/22:4(7Z,10Z,13Z,16Z)); TG(18:2(9Z,12Z)/15:0/22:5(4Z,7Z,10Z,13Z,16Z)); TG(18:2(9Z,12Z)/15:0/18:3(9Z,12Z,15Z)); TG(18:2(9Z,12Z)/15:0/18:4(6Z,9Z,12Z,15Z)); TG(18:2(9Z,12Z)/15:0/20:4(8Z,11Z,14Z,17Z)); TG(18:2(9Z,12Z)/15:0/20:5(5Z,8Z,11Z,14Z,17Z)); TG(18:2(9Z,12Z)/15:0/22:5(7Z,10Z,13Z,16Z,19Z)); TG(18:2(9Z,12Z)/15:0/22:6(4Z,7Z,10Z,13Z,16Z,19Z)); TG(18:2(9Z,12Z)/15:0/O-18:0); TG(18:2(9Z,12Z)/16:0/18:2(9Z,12Z)); TG(18:2(9Z,12Z)/16:0/18:3(6Z,9Z,12Z)); TG(18:2(9Z,12Z)/16:0/20:3n6); TG(18:2(9Z,12Z)/16:0/20:4(5Z,8Z,11Z,14Z)); TG(18:2(9Z,12Z)/16:0/22:2(13Z,16Z)); TG(18:2(9Z,12Z)/16:0/22:4(7Z,10Z,13Z,16Z)); TG(18:2(9Z,12Z)/16:0/22:5(4Z,7Z,10Z,13Z,16Z)); TG(18:2(9Z,12Z)/16:0/18:4(6Z,9Z,12Z,15Z)); TG(18:2(9Z,12Z)/16:0/20:4(8Z,11Z,14Z,17Z)); TG(18:2(9Z,12Z)/16:0/O-18:0); TG(18:2(9Z,12Z)/18:0/18:2(9Z,12Z)); TG(18:2(9Z,12Z)/18:0/18:3(6Z,9Z,12Z)); TG(18:2(9Z,12Z)/18:0/20:2n6); TG(18:2(9Z,12Z)/18:0/20:3n6); TG(18:2(9Z,12Z)/18:0/20:4(5Z,8Z,11Z,14Z)); TG(18:2(9Z,12Z)/18:0/22:2(13Z,16Z)); TG(18:2(9Z,12Z)/18:0/22:4(7Z,10Z,13Z,16Z)); TG(18:2(9Z,12Z)/18:0/22:5(4Z,7Z,10Z,13Z,16Z)); TG(18:2(9Z,12Z)/18:0/18:4(6Z,9Z,12Z,15Z)); TG(18:2(9Z,12Z)/18:0/20:4(8Z,11Z,14Z,17Z)); TG(18:2(9Z,12Z)/18:0/20:5(5Z,8Z,11Z,14Z,17Z)); TG(18:2(9Z,12Z)/18:0/22:5(7Z,10Z,13Z,16Z,19Z)); TG(18:2(9Z,12Z)/18:0/O-18:0); TG(18:2(9Z,12Z)/20:0/18:2(9Z,12Z)); TG(18:2(9Z,12Z)/20:0/18:3(6Z,9Z,12Z)); TG(18:2(9Z,12Z)/20:0/20:2n6); TG(18:2(9Z,12Z)/20:0/20:3n6); TG(18:2(9Z,12Z)/20:0/22:2(13Z,16Z)); TG(18:2(9Z,12Z)/20:0/22:4(7Z,10Z,13Z,16Z)); TG(18:2(9Z,12Z)/20:0/22:5(4Z,7Z,10Z,13Z,16Z)); TG(18:2(9Z,12Z)/20:0/18:3(9Z,12Z,15Z)); TG(18:2(9Z,12Z)/20:0/18:4(6Z,9Z,12Z,15Z)); TG(18:2(9Z,12Z)/20:0/20:4(8Z,11Z,14Z,17Z)); TG(18:2(9Z,12Z)/20:0/20:5(5Z,8Z,11Z,14Z,17Z)); TG(18:2(9Z,12Z)/20:0/22:5(7Z,10Z,13Z,16Z,19Z)); TG(18:2(9Z,12Z)/20:0/22:6(4Z,7Z,10Z,13Z,16Z,19Z)); TG(18:2(9Z,12Z)/20:0/O-18:0); TG(18:2(9Z,12Z)/22:0/18:2(9Z,12Z)); TG(18:2(9Z,12Z)/22:0/18:3(6Z,9Z,12Z)); TG(18:2(9Z,12Z)/22:0/20:2n6); TG(18:2(9Z,12Z)/22:0/20:3n6); TG(18:2(9Z,12Z)/22:0/20:4(5Z,8Z,11Z,14Z)); TG(18:2(9Z,12Z)/22:0/22:2(13Z,16Z)); TG(18:2(9Z,12Z)/22:0/22:4(7Z,10Z,13Z,16Z)); TG(18:2(9Z,12Z)/22:0/22:5(4Z,7Z,10Z,13Z,16Z)); TG(18:2(9Z,12Z)/22:0/18:3(9Z,12Z,15Z)); TG(18:2(9Z,12Z)/22:0/18:4(6Z,9Z,12Z,15Z)); TG(18:2(9Z,12Z)/22:0/20:4(8Z,11Z,14Z,17Z)); TG(18:2(9Z,12Z)/22:0/20:5(5Z,8Z,11Z,14Z,17Z)); TG(18:2(9Z,12Z)/22:0/22:5(7Z,10Z,13Z,16Z,19Z)); TG(18:2(9Z,12Z)/22:0/22:6(4Z,7Z,10Z,13Z,16Z,19Z)); TG(18:2(9Z,12Z)/22:0/O-18:0); TG(18:2(9Z,12Z)/24:0/18:2(9Z,12Z)); TG(18:2(9Z,12Z)/24:0/18:3(6Z,9Z,12Z)); TG(18:2(9Z,12Z)/24:0/20:2n6); TG(18:2(9Z,12Z)/24:0/20:3n6); TG(18:2(9Z,12Z)/24:0/20:4(5Z,8Z,11Z,14Z)); TG(18:2(9Z,12Z)/24:0/22:2(13Z,16Z)); TG(18:2(9Z,12Z)/24:0/22:4(7Z,10Z,13Z,16Z)); TG(18:2(9Z,12Z)/24:0/22:5(4Z,7Z,10Z,13Z,16Z)); TG(18:2(9Z,12Z)/24:0/18:3(9Z,12Z,15Z)); TG(18:2(9Z,12Z)/24:0/18:4(6Z,9Z,12Z,15Z)); TG(18:2(9Z,12Z)/24:0/20:4(8Z,11Z,14Z,17Z)); TG(18:2(9Z,12Z)/24:0/20:5(5Z,8Z,11Z,14Z,17Z)); TG(18:2(9Z,12Z)/24:0/22:5(7Z,10Z,13Z,16Z,19Z)); TG(18:2(9Z,12Z)/24:0/22:6(4Z,7Z,10Z,13Z,16Z,19Z)); TG(18:2(9Z,12Z)/24:0/O-18:0); TG(18:2(9Z,12Z)/14:1(9Z)/18:2(9Z,12Z)); TG(18:2(9Z,12Z)/14:1(9Z)/18:3(6Z,9Z,12Z)); TG(18:2(9Z,12Z)/14:1(9Z)/20:2n6); TG(18:2(9Z,12Z)/14:1(9Z)/20:3n6); TG(18:2(9Z,12Z)/14:1(9Z)/20:4(5Z,8Z,11Z,14Z)); TG(18:2(9Z,12Z)/14:1(9Z)/22:2(13Z,16Z)); TG(18:2(9Z,12Z)/14:1(9Z)/22:4(7Z,10Z,13Z,16Z)); TG(18:2(9Z,12Z)/14:1(9Z)/22:5(4Z,7Z,10Z,13Z,16Z)); TG(18:2(9Z,12Z)/14:1(9Z)/18:3(9Z,12Z,15Z)); TG(18:2(9Z,12Z)/14:1(9Z)/18:4(6Z,9Z,12Z,15Z)); TG(18:2(9Z,12Z)/14:1(9Z)/20:4(8Z,11Z,14Z,17Z)); TG(18:2(9Z,12Z)/14:1(9Z)/20:5(5Z,8Z,11Z,14Z,17Z)); TG(18:2(9Z,12Z)/14:1(9Z)/22:5(7Z,10Z,13Z,16Z,19Z)); TG(18:2(9Z,12Z)/14:1(9Z)/22:6(4Z,7Z,10Z,13Z,16Z,19Z)); TG(18:2(9Z,12Z)/14:1(9Z)/O-18:0); TG(18:2(9Z,12Z)/16:1(9Z)/18:2(9Z,12Z)); TG(18:2(9Z,12Z)/16:1(9Z)/18:3(6Z,9Z,12Z)); TG(18:2(9Z,12Z)/16:1(9Z)/20:2n6); TG(18:2(9Z,12Z)/16:1(9Z)/20:3n6); TG(18:2(9Z,12Z)/16:1(9Z)/20:4(5Z,8Z,11Z,14Z)); TG(18:2(9Z,12Z)/16:1(9Z)/22:2(13Z,16Z)); TG(18:2(9Z,12Z)/16:1(9Z)/22:4(7Z,10Z,13Z,16Z)); TG(18:2(9Z,12Z)/16:1(9Z)/22:5(4Z,7Z,10Z,13Z,16Z)); TG(18:2(9Z,12Z)/16:1(9Z)/18:3(9Z,12Z,15Z)); TG(18:2(9Z,12Z)/16:1(9Z)/18:4(6Z,9Z,12Z,15Z)); TG(18:2(9Z,12Z)/16:1(9Z)/20:4(8Z,11Z,14Z,17Z)); TG(18:2(9Z,12Z)/16:1(9Z)/20:5(5Z,8Z,11Z,14Z,17Z)); TG(18:2(9Z,12Z)/16:1(9Z)/22:5(7Z,10Z,13Z,16Z,19Z)); TG(18:2(9Z,12Z)/16:1(9Z)/22:6(4Z,7Z,10Z,13Z,16Z,19Z)); TG(18:2(9Z,12Z)/16:1(9Z)/O-18:0); TG(18:2(9Z,12Z)/18:1(11Z)/18:3(6Z,9Z,12Z)); TG(18:2(9Z,12Z)/18:1(11Z)/20:2n6); TG(18:2(9Z,12Z)/18:1(11Z)/20:3n6); TG(18:2(9Z,12Z)/18:1(11Z)/22:2(13Z,16Z)); TG(18:2(9Z,12Z)/18:1(11Z)/22:4(7Z,10Z,13Z,16Z)); TG(18:2(9Z,12Z)/18:1(11Z)/22:5(4Z,7Z,10Z,13Z,16Z)); TG(18:2(9Z,12Z)/18:1(11Z)/18:3(9Z,12Z,15Z)); TG(18:2(9Z,12Z)/18:1(11Z)/18:4(6Z,9Z,12Z,15Z)); TG(18:2(9Z,12Z)/18:1(11Z)/20:4(8Z,11Z,14Z,17Z)); TG(18:2(9Z,12Z)/18:1(11Z)/20:5(5Z,8Z,11Z,14Z,17Z)); TG(18:2(9Z,12Z)/18:1(11Z)/22:5(7Z,10Z,13Z,16Z,19Z)); TG(18:2(9Z,12Z)/18:1(11Z)/22:6(4Z,7Z,10Z,13Z,16Z,19Z)); TG(18:2(9Z,12Z)/18:1(11Z)/O-18:0); TG(18:2(9Z,12Z)/18:1(9Z)/18:2(9Z,12Z)); TG(18:2(9Z,12Z)/18:1(9Z)/20:4(5Z,8Z,11Z,14Z)); TG(18:2(9Z,12Z)/18:1(9Z)/22:2(13Z,16Z)); TG(18:2(9Z,12Z)/18:1(9Z)/22:5(4Z,7Z,10Z,13Z,16Z)); TG(18:2(9Z,12Z)/18:1(9Z)/18:4(6Z,9Z,12Z,15Z)); TG(18:2(9Z,12Z)/18:1(9Z)/20:4(8Z,11Z,14Z,17Z)); TG(18:2(9Z,12Z)/18:1(9Z)/O-18:0); TG(18:2(9Z,12Z)/20:1(11Z)/18:2(9Z,12Z)); TG(18:2(9Z,12Z)/20:1(11Z)/18:3(6Z,9Z,12Z)); TG(18:2(9Z,12Z)/20:1(11Z)/20:2n6); TG(18:2(9Z,12Z)/20:1(11Z)/20:3n6); TG(18:2(9Z,12Z)/20:1(11Z)/22:2(13Z,16Z)); TG(18:2(9Z,12Z)/20:1(11Z)/22:4(7Z,10Z,13Z,16Z)); TG(18:2(9Z,12Z)/20:1(11Z)/22:5(4Z,7Z,10Z,13Z,16Z)); TG(18:2(9Z,12Z)/20:1(11Z)/18:3(9Z,12Z,15Z)); TG(18:2(9Z,12Z)/20:1(11Z)/18:4(6Z,9Z,12Z,15Z)); TG(18:2(9Z,12Z)/20:1(11Z)/20:4(8Z,11Z,14Z,17Z)); TG(18:2(9Z,12Z)/20:1(11Z)/20:5(5Z,8Z,11Z,14Z,17Z)); TG(18:2(9Z,12Z)/20:1(11Z)/22:5(7Z,10Z,13Z,16Z,19Z)); TG(18:2(9Z,12Z)/20:1(11Z)/22:6(4Z,7Z,10Z,13Z,16Z,19Z)); TG(18:2(9Z,12Z)/20:1(11Z)/O-18:0); TG(18:2(9Z,12Z)/20:3(5Z,8Z,11Z)/18:2(9Z,12Z)); TG(18:2(9Z,12Z)/20:3(5Z,8Z,11Z)/18:3(6Z,9Z,12Z)); TG(18:2(9Z,12Z)/20:3(5Z,8Z,11Z)/20:2n6); TG(18:2(9Z,12Z)/20:3(5Z,8Z,11Z)/20:3n6); TG(18:2(9Z,12Z)/20:3(5Z,8Z,11Z)/20:4(5Z,8Z,11Z,14Z)); TG(18:2(9Z,12Z)/20:3(5Z,8Z,11Z)/22:2(13Z,16Z)); TG(18:2(9Z,12Z)/20:3(5Z,8Z,11Z)/22:4(7Z,10Z,13Z,16Z)); TG(18:2(9Z,12Z)/20:3(5Z,8Z,11Z)/22:5(4Z,7Z,10Z,13Z,16Z)); TG(18:2(9Z,12Z)/20:3(5Z,8Z,11Z)/18:3(9Z,12Z,15Z)); TG(18:2(9Z,12Z)/20:3(5Z,8Z,11Z)/18:4(6Z,9Z,12Z,15Z)); TG(18:2(9Z,12Z)/20:3(5Z,8Z,11Z)/20:4(8Z,11Z,14Z,17Z)); TG(18:2(9Z,12Z)/20:3(5Z,8Z,11Z)/20:5(5Z,8Z,11Z,14Z,17Z)); TG(18:2(9Z,12Z)/20:3(5Z,8Z,11Z)/22:5(7Z,10Z,13Z,16Z,19Z)); TG(18:2(9Z,12Z)/20:3(5Z,8Z,11Z)/22:6(4Z,7Z,10Z,13Z,16Z,19Z)); TG(18:2(9Z,12Z)/20:3(5Z,8Z,11Z)/O-18:0); TG(18:2(9Z,12Z)/22:1(13Z)/18:2(9Z,12Z)); TG(18:2(9Z,12Z)/22:1(13Z)/18:3(6Z,9Z,12Z)); TG(18:2(9Z,12Z)/22:1(13Z)/20:2n6); TG(18:2(9Z,12Z)/22:1(13Z)/20:3n6); TG(18:2(9Z,12Z)/22:1(13Z)/20:4(5Z,8Z,11Z,14Z)); TG(18:2(9Z,12Z)/22:1(13Z)/22:2(13Z,16Z)); TG(18:2(9Z,12Z)/22:1(13Z)/22:4(7Z,10Z,13Z,16Z)); TG(18:2(9Z,12Z)/22:1(13Z)/22:5(4Z,7Z,10Z,13Z,16Z)); TG(18:2(9Z,12Z)/22:1(13Z)/18:3(9Z,12Z,15Z)); TG(18:2(9Z,12Z)/22:1(13Z)/18:4(6Z,9Z,12Z,15Z)); TG(18:2(9Z,12Z)/22:1(13Z)/20:4(8Z,11Z,14Z,17Z)); TG(18:2(9Z,12Z)/22:1(13Z)/20:5(5Z,8Z,11Z,14Z,17Z)); TG(18:2(9Z,12Z)/22:1(13Z)/22:5(7Z,10Z,13Z,16Z,19Z)); TG(18:2(9Z,12Z)/22:1(13Z)/22:6(4Z,7Z,10Z,13Z,16Z,19Z)); TG(18:2(9Z,12Z)/22:1(13Z)/O-18:0); TG(18:2(9Z,12Z)/24:1(15Z)/18:2(9Z,12Z)); TG(18:2(9Z,12Z)/24:1(15Z)/18:3(6Z,9Z,12Z)); TG(18:2(9Z,12Z)/24:1(15Z)/20:2n6); TG(18:2(9Z,12Z)/24:1(15Z)/20:3n6); TG(18:2(9Z,12Z)/24:1(15Z)/20:4(5Z,8Z,11Z,14Z)); TG(18:2(9Z,12Z)/24:1(15Z)/22:2(13Z,16Z)); TG(18:2(9Z,12Z)/24:1(15Z)/22:4(7Z,10Z,13Z,16Z)); TG(18:2(9Z,12Z)/24:1(15Z)/22:5(4Z,7Z,10Z,13Z,16Z)); TG(18:2(9Z,12Z)/24:1(15Z)/18:3(9Z,12Z,15Z)); TG(18:2(9Z,12Z)/24:1(15Z)/18:4(6Z,9Z,12Z,15Z)); TG(18:2(9Z,12Z)/24:1(15Z)/20:4(8Z,11Z,14Z,17Z)); TG(18:2(9Z,12Z)/24:1(15Z)/20:5(5Z,8Z,11Z,14Z,17Z)); TG(18:2(9Z,12Z)/24:1(15Z)/22:5(7Z,10Z,13Z,16Z,19Z)); TG(18:2(9Z,12Z)/24:1(15Z)/22:6(4Z,7Z,10Z,13Z,16Z,19Z)); TG(18:2(9Z,12Z)/24:1(15Z)/O-18:0); TG(18:2(9Z,12Z)/18:2(9Z,12Z)/22:2(13Z,16Z)); TG(18:2(9Z,12Z)/18:2(9Z,12Z)/22:5(4Z,7Z,10Z,13Z,16Z)); TG(18:2(9Z,12Z)/18:2(9Z,12Z)/18:4(6Z,9Z,12Z,15Z)); TG(18:2(9Z,12Z)/18:2(9Z,12Z)/20:4(8Z,11Z,14Z,17Z)); TG(18:2(9Z,12Z)/18:2(9Z,12Z)/O-18:0); TG(18:2(9Z,12Z)/18:3(6Z,9Z,12Z)/18:2(9Z,12Z)); TG(18:2(9Z,12Z)/18:3(6Z,9Z,12Z)/18:3(6Z,9Z,12Z)); TG(18:2(9Z,12Z)/18:3(6Z,9Z,12Z)/20:2n6); TG(18:2(9Z,12Z)/18:3(6Z,9Z,12Z)/20:3n6); TG(18:2(9Z,12Z)/18:3(6Z,9Z,12Z)/20:4(5Z,8Z,11Z,14Z)); TG(18:2(9Z,12Z)/18:3(6Z,9Z,12Z)/22:2(13Z,16Z)); TG(18:2(9Z,12Z)/18:3(6Z,9Z,12Z)/22:4(7Z,10Z,13Z,16Z)); TG(18:2(9Z,12Z)/18:3(6Z,9Z,12Z)/22:5(4Z,7Z,10Z,13Z,16Z)); TG(18:2(9Z,12Z)/18:3(6Z,9Z,12Z)/18:3(9Z,12Z,15Z)); TG(18:2(9Z,12Z)/18:3(6Z,9Z,12Z)/18:4(6Z,9Z,12Z,15Z)); TG(18:2(9Z,12Z)/18:3(6Z,9Z,12Z)/20:4(8Z,11Z,14Z,17Z)); TG(18:2(9Z,12Z)/18:3(6Z,9Z,12Z)/20:5(5Z,8Z,11Z,14Z,17Z)); TG(18:2(9Z,12Z)/18:3(6Z,9Z,12Z)/22:5(7Z,10Z,13Z,16Z,19Z)); TG(18:2(9Z,12Z)/18:3(6Z,9Z,12Z)/22:6(4Z,7Z,10Z,13Z,16Z,19Z)); TG(18:2(9Z,12Z)/18:3(6Z,9Z,12Z)/O-18:0); TG(18:2(9Z,12Z)/20:2n6/18:2(9Z,12Z)); TG(18:2(9Z,12Z)/20:2n6/18:3(6Z,9Z,12Z)); TG(18:2(9Z,12Z)/20:2n6/20:2n6); TG(18:2(9Z,12Z)/20:2n6/20:3n6); TG(18:2(9Z,12Z)/20:2n6/20:4(5Z,8Z,11Z,14Z)); TG(18:2(9Z,12Z)/20:2n6/22:2(13Z,16Z)); TG(18:2(9Z,12Z)/20:2n6/22:4(7Z,10Z,13Z,16Z)); TG(18:2(9Z,12Z)/20:2n6/22:5(4Z,7Z,10Z,13Z,16Z)); TG(18:2(9Z,12Z)/20:2n6/18:3(9Z,12Z,15Z)); TG(18:2(9Z,12Z)/20:2n6/18:4(6Z,9Z,12Z,15Z)); TG(18:2(9Z,12Z)/20:2n6/20:4(8Z,11Z,14Z,17Z)); TG(18:2(9Z,12Z)/20:2n6/20:5(5Z,8Z,11Z,14Z,17Z)); TG(18:2(9Z,12Z)/20:2n6/22:5(7Z,10Z,13Z,16Z,19Z)); TG(18:2(9Z,12Z)/20:2n6/22:6(4Z,7Z,10Z,13Z,16Z,19Z)); TG(18:2(9Z,12Z)/20:2n6/O-18:0); TG(18:2(9Z,12Z)/20:3n6/18:2(9Z,12Z)); TG(18:2(9Z,12Z)/20:3n6/18:3(6Z,9Z,12Z)); TG(18:2(9Z,12Z)/20:3n6/20:2n6); TG(18:2(9Z,12Z)/20:3n6/20:3n6); TG(18:2(9Z,12Z)/20:3n6/20:4(5Z,8Z,11Z,14Z)); TG(18:2(9Z,12Z)/20:3n6/22:2(13Z,16Z)); TG(18:2(9Z,12Z)/20:3n6/22:4(7Z,10Z,13Z,16Z)); TG(18:2(9Z,12Z)/20:3n6/22:5(4Z,7Z,10Z,13Z,16Z)); TG(18:2(9Z,12Z)/20:3n6/18:3(9Z,12Z,15Z)); TG(18:2(9Z,12Z)/20:3n6/18:4(6Z,9Z,12Z,15Z)); TG(18:2(9Z,12Z)/20:3n6/20:4(8Z,11Z,14Z,17Z)); TG(18:2(9Z,12Z)/20:3n6/20:5(5Z,8Z,11Z,14Z,17Z)); TG(18:2(9Z,12Z)/20:3n6/22:5(7Z,10Z,13Z,16Z,19Z)); TG(18:2(9Z,12Z)/20:3n6/22:6(4Z,7Z,10Z,13Z,16Z,19Z)); TG(18:2(9Z,12Z)/20:3n6/O-18:0); TG(18:2(9Z,12Z)/20:4(5Z,8Z,11Z,14Z)/18:2(9Z,12Z)); TG(18:2(9Z,12Z)/20:4(5Z,8Z,11Z,14Z)/18:3(6Z,9Z,12Z)); TG(18:2(9Z,12Z)/20:4(5Z,8Z,11Z,14Z)/20:2n6); TG(18:2(9Z,12Z)/20:4(5Z,8Z,11Z,14Z)/20:3n6); TG(18:2(9Z,12Z)/20:4(5Z,8Z,11Z,14Z)/22:2(13Z,16Z)); TG(18:2(9Z,12Z)/20:4(5Z,8Z,11Z,14Z)/22:4(7Z,10Z,13Z,16Z)); TG(18:2(9Z,12Z)/20:4(5Z,8Z,11Z,14Z)/22:5(4Z,7Z,10Z,13Z,16Z)); TG(18:2(9Z,12Z)/20:4(5Z,8Z,11Z,14Z)/18:3(9Z,12Z,15Z)); TG(18:2(9Z,12Z)/20:4(5Z,8Z,11Z,14Z)/18:4(6Z,9Z,12Z,15Z)); TG(18:2(9Z,12Z)/20:4(5Z,8Z,11Z,14Z)/20:4(8Z,11Z,14Z,17Z)); TG(18:2(9Z,12Z)/20:4(5Z,8Z,11Z,14Z)/20:5(5Z,8Z,11Z,14Z,17Z)); TG(18:2(9Z,12Z)/20:4(5Z,8Z,11Z,14Z)/22:5(7Z,10Z,13Z,16Z,19Z)); TG(18:2(9Z,12Z)/20:4(5Z,8Z,11Z,14Z)/22:6(4Z,7Z,10Z,13Z,16Z,19Z)); TG(18:2(9Z,12Z)/20:4(5Z,8Z,11Z,14Z)/O-18:0); TG(18:2(9Z,12Z)/22:2(13Z,16Z)/18:2(9Z,12Z)); TG(18:2(9Z,12Z)/22:2(13Z,16Z)/18:3(6Z,9Z,12Z)); TG(18:2(9Z,12Z)/22:2(13Z,16Z)/20:2n6); TG(18:2(9Z,12Z)/22:2(13Z,16Z)/20:3n6); TG(18:2(9Z,12Z)/22:2(13Z,16Z)/20:4(5Z,8Z,11Z,14Z)); TG(18:2(9Z,12Z)/22:2(13Z,16Z)/22:2(13Z,16Z)); TG(18:2(9Z,12Z)/22:2(13Z,16Z)/22:4(7Z,10Z,13Z,16Z)); TG(18:2(9Z,12Z)/22:2(13Z,16Z)/22:5(4Z,7Z,10Z,13Z,16Z)); TG(18:2(9Z,12Z)/22:2(13Z,16Z)/18:3(9Z,12Z,15Z)); TG(18:2(9Z,12Z)/22:2(13Z,16Z)/18:4(6Z,9Z,12Z,15Z)); TG(18:2(9Z,12Z)/22:2(13Z,16Z)/20:4(8Z,11Z,14Z,17Z)); TG(18:2(9Z,12Z)/22:2(13Z,16Z)/20:5(5Z,8Z,11Z,14Z,17Z)); TG(18:2(9Z,12Z)/22:2(13Z,16Z)/22:5(7Z,10Z,13Z,16Z,19Z)); TG(18:2(9Z,12Z)/22:2(13Z,16Z)/22:6(4Z,7Z,10Z,13Z,16Z,19Z)); TG(18:2(9Z,12Z)/22:2(13Z,16Z)/O-18:0); TG(18:2(9Z,12Z)/22:4(7Z,10Z,13Z,16Z)/18:2(9Z,12Z)); TG(18:2(9Z,12Z)/22:4(7Z,10Z,13Z,16Z)/18:3(6Z,9Z,12Z)); TG(18:2(9Z,12Z)/22:4(7Z,10Z,13Z,16Z)/20:2n6); TG(18:2(9Z,12Z)/22:4(7Z,10Z,13Z,16Z)/20:3n6); TG(18:2(9Z,12Z)/22:4(7Z,10Z,13Z,16Z)/20:4(5Z,8Z,11Z,14Z)); TG(18:2(9Z,12Z)/22:4(7Z,10Z,13Z,16Z)/22:2(13Z,16Z)); TG(18:2(9Z,12Z)/22:4(7Z,10Z,13Z,16Z)/22:4(7Z,10Z,13Z,16Z)); TG(18:2(9Z,12Z)/22:4(7Z,10Z,13Z,16Z)/22:5(4Z,7Z,10Z,13Z,16Z)); TG(18:2(9Z,12Z)/22:4(7Z,10Z,13Z,16Z)/18:3(9Z,12Z,15Z)); TG(18:2(9Z,12Z)/22:4(7Z,10Z,13Z,16Z)/18:4(6Z,9Z,12Z,15Z)); TG(18:2(9Z,12Z)/22:4(7Z,10Z,13Z,16Z)/20:4(8Z,11Z,14Z,17Z)); TG(18:2(9Z,12Z)/22:4(7Z,10Z,13Z,16Z)/20:5(5Z,8Z,11Z,14Z,17Z)); TG(18:2(9Z,12Z)/22:4(7Z,10Z,13Z,16Z)/22:5(7Z,10Z,13Z,16Z,19Z)); TG(18:2(9Z,12Z)/22:4(7Z,10Z,13Z,16Z)/22:6(4Z,7Z,10Z,13Z,16Z,19Z)); TG(18:2(9Z,12Z)/22:4(7Z,10Z,13Z,16Z)/O-18:0); TG(18:2(9Z,12Z)/22:5(4Z,7Z,10Z,13Z,16Z)/18:2(9Z,12Z)); TG(18:2(9Z,12Z)/22:5(4Z,7Z,10Z,13Z,16Z)/18:3(6Z,9Z,12Z)); TG(18:2(9Z,12Z)/22:5(4Z,7Z,10Z,13Z,16Z)/20:2n6); TG(18:2(9Z,12Z)/22:5(4Z,7Z,10Z,13Z,16Z)/20:3n6); TG(18:2(9Z,12Z)/22:5(4Z,7Z,10Z,13Z,16Z)/20:4(5Z,8Z,11Z,14Z)); TG(18:2(9Z,12Z)/22:5(4Z,7Z,10Z,13Z,16Z)/22:2(13Z,16Z)); TG(18:2(9Z,12Z)/22:5(4Z,7Z,10Z,13Z,16Z)/22:4(7Z,10Z,13Z,16Z)); TG(18:2(9Z,12Z)/22:5(4Z,7Z,10Z,13Z,16Z)/22:5(4Z,7Z,10Z,13Z,16Z)); TG(18:2(9Z,12Z)/22:5(4Z,7Z,10Z,13Z,16Z)/18:3(9Z,12Z,15Z)); TG(18:2(9Z,12Z)/22:5(4Z,7Z,10Z,13Z,16Z)/18:4(6Z,9Z,12Z,15Z)); TG(18:2(9Z,12Z)/22:5(4Z,7Z,10Z,13Z,16Z)/20:4(8Z,11Z,14Z,17Z)); TG(18:2(9Z,12Z)/22:5(4Z,7Z,10Z,13Z,16Z)/20:5(5Z,8Z,11Z,14Z,17Z)); TG(18:2(9Z,12Z)/22:5(4Z,7Z,10Z,13Z,16Z)/22:5(7Z,10Z,13Z,16Z,19Z)); TG(18:2(9Z,12Z)/22:5(4Z,7Z,10Z,13Z,16Z)/22:6(4Z,7Z,10Z,13Z,16Z,19Z)); TG(18:2(9Z,12Z)/22:5(4Z,7Z,10Z,13Z,16Z)/O-18:0); TG(18:2(9Z,12Z)/18:3(9Z,12Z,15Z)/18:2(9Z,12Z)); TG(18:2(9Z,12Z)/18:3(9Z,12Z,15Z)/18:3(6Z,9Z,12Z)); TG(18:2(9Z,12Z)/18:3(9Z,12Z,15Z)/20:2n6); TG(18:2(9Z,12Z)/18:3(9Z,12Z,15Z)/20:3n6); TG(18:2(9Z,12Z)/18:3(9Z,12Z,15Z)/20:4(5Z,8Z,11Z,14Z)); TG(18:2(9Z,12Z)/18:3(9Z,12Z,15Z)/22:2(13Z,16Z)); TG(18:2(9Z,12Z)/18:3(9Z,12Z,15Z)/22:4(7Z,10Z,13Z,16Z)); TG(18:2(9Z,12Z)/18:3(9Z,12Z,15Z)/22:5(4Z,7Z,10Z,13Z,16Z)); TG(18:2(9Z,12Z)/18:3(9Z,12Z,15Z)/18:3(9Z,12Z,15Z)); TG(18:2(9Z,12Z)/18:3(9Z,12Z,15Z)/18:4(6Z,9Z,12Z,15Z)); TG(18:2(9Z,12Z)/18:3(9Z,12Z,15Z)/20:4(8Z,11Z,14Z,17Z)); TG(18:2(9Z,12Z)/18:3(9Z,12Z,15Z)/20:5(5Z,8Z,11Z,14Z,17Z)); TG(18:2(9Z,12Z)/18:3(9Z,12Z,15Z)/22:5(7Z,10Z,13Z,16Z,19Z)); TG(18:2(9Z,12Z)/18:3(9Z,12Z,15Z)/22:6(4Z,7Z,10Z,13Z,16Z,19Z)); TG(18:2(9Z,12Z)/18:3(9Z,12Z,15Z)/O-18:0); TG(18:2(9Z,12Z)/18:4(6Z,9Z,12Z,15Z)/18:2(9Z,12Z)); TG(18:2(9Z,12Z)/18:4(6Z,9Z,12Z,15Z)/18:3(6Z,9Z,12Z)); TG(18:2(9Z,12Z)/18:4(6Z,9Z,12Z,15Z)/20:2n6); TG(18:2(9Z,12Z)/18:4(6Z,9Z,12Z,15Z)/20:3n6); TG(18:2(9Z,12Z)/18:4(6Z,9Z,12Z,15Z)/20:4(5Z,8Z,11Z,14Z)); TG(18:2(9Z,12Z)/18:4(6Z,9Z,12Z,15Z)/22:2(13Z,16Z))